One subsystem of AGORA2 Staphylococcus aureus subsp aureus JKD6159, a genome-scale metabolic model of Staphylococcus aureus subsp aureus JKD6159, version 2.01: 5 reactions and 4 genes.

1. Propanoate:CoA ligase (AMP-forming) irreversible
   ATP + H+ + Propionate -> Propinol adenylate + Diphosphate  (cytosol)
   Genes: SAA6159_RS08800

2. Propinol Adenylate:Coa Ligase (AMP-Forming) Ec:6.2.1.17 Ec:6.2.1.1
   Propinol adenylate + CoA <-> AMP + H+ + Propanoyl-CoA  (cytosol)
   Genes: SAA6159_RS08800

3. ATP:(R)-Glycerate 3-Phosphotransferase Ec:2.7.1.31
   ATP + D-glycerate -> 3-Phospho-D-glycerate + ADP + H+  (cytosol)
   Genes: SAA6159_RS03695 or SAA6159_RS12625

4. Isocitrate:NADP+ Oxidoreductase (Decarboxylating) Ec:1.1.1.42
   Isocitrate + NADP+ <-> oxalatosuccinate(3-) + H+ + NADPH  (cytosol)
   Genes: SAA6159_RS08580

5. Oxalosuccinate:NADP+ Oxidoreductase (Decarboxylating) Ec:1.1.1.42
   oxalatosuccinate(3-) + H+ -> 2-Oxoglutarate + CO2  (cytosol)
   Genes: SAA6159_RS08580

Genes: SAA6159_RS08580, SAA6159_RS08800, SAA6159_RS03695, SAA6159_RS12625

Subsystem: Unassigned